Lactobacillus harbinensis DSM 16991 (Tjmoutinho/Lactobacillus): Riboflavin metabolism
Organism: Schleiferilactobacillus harbinensis DSM 16991
3 reactions and 2 genes.
The model file names no subsystems; reactions are grouped by the subsystem or pathway that their identifiers have in BiGG, VMH, KEGG or MetaCyc, so a group may be only a fragment of its pathway.

reaction | equation | compartment | EC | gene rule | PMID
ATP:riboflavin 5'-phosphotransferase | ATP + Riboflavin <-> ADP + FMN + H+ | cytosol | 2.7.1.26 | 1122147_._3_._peg_._722 and 1122147_._3_._peg_._722 | -
ATP:FMN adenylyltransferase | ATP + FMN -> PPi + FAD | cytosol | 2.7.7.2 | 1122147_._3_._peg_._722 and 1122147_._3_._peg_._722 | -
2,5-Diamino-6-hydroxy-4-(5-phosphoribosylamino)-pyrimidine 2-aminohydrolase | H2O + H+ + 2,5-Diamino-6-(5'-phosphoribosylamino)-4-pyrimidineone -> NH3 + 5-Amino-6--5-phosphoribosylaminouracil | cytosol | 3.5.4.26 | 1122147_._3_._peg_._14 | -